V_cholerae_N16961 (behzadk/ParaGEM): Amino Acid Metabolism
Organism: an organism or community that the file does not name
3 reactions and 3 genes.
The model file names no subsystems; reactions are grouped by the subsystem or pathway that their identifiers have in BiGG, VMH, KEGG or MetaCyc, so a group may be only a fragment of its pathway.

1. L-alanine dehydrogenase, EC 1.4.1.1
   L-Alanine + H2O + NAD+ => H+ + NADH + Ammonium + Pyruvate  (cytosol)
   Genes: AAF95053_1

2. Carboxyspermidine dehydrogenase, EC 1.5.1.43
   L-Aspartate 4-semialdehyde + H+ + NADPH + Putrescine => H2O + NADP+ + Carboxyspermidine  (cytosol)
   Genes: AAF94777_1

3. Carboxynorspermidine decarboxylase, EC 4.1.1.96
   H+ + Carboxyspermidine => CO2 + Spermidine  (cytosol)
   Genes: AAF94776_1

Genes: AAF95053_1, AAF94776_1, AAF94777_1